One subsystem of AGORA2 Streptococcus agalactiae FSL C1 494, a genome-scale metabolic model of Streptococcus agalactiae FSL C1 494, version 2.01: 9 reactions and 15 genes.

1. D-Glyceraldehyde 3-phosphate phosphatase
   L-arginine + Glyceraldehyde 3-phosphate ⇌ H+ + L-N2-(2-Carboxyethyl)arginine + phosphate  (cytosol)
   Genes: WP_001226232.1 or SAG0024_RS113505 or WP_000357880.1 or SAG0024_RS113395

2. Carboxylic Acid Dissociation, EC 4.2.1.1
   CO2 + H2O ⇌ H+ + Bicarbonate  (cytosol)
   Genes: SAG0024_RS113970 or (WP_000683373.1 or QOR44_RS00825 [WP_000214743.1])

3. S-Adenosyl-L-Methionine:tRNA Guanine N7-Methyltransferase;, EC 2.1.1.33
   tRNA-Containing-N7-Methylguanine + S-Adenosyl-L-homocysteine + H+ ⇌ tRNA-Guanine + S-Adenosyl-L-methionine  (cytosol)
   Genes: WP_000670037.1 or WP_000020264.1 or WP_000176349.1

4. alcohol:NAD+ oxidoreductase
   2-Hydroxymethylnaphthalene + NAD+ ⇌ 2-Naphthaldehyde + H+ + NADH  (cytosol)
   Genes: SAG0024_RS112040 or SAG0024_RS119490 or QOR44_RS07990 [WP_001200719.1] or SAG0024_RS119495

5. alcohol:NAD+ oxidoreductase
   1-Hydroxymethylnaphthalene + NAD+ ⇌ 1-Naphthaldehyde + H+ + NADH  (cytosol)
   Genes: SAG0024_RS112040 or SAG0024_RS119490 or SAG0024_RS119495 or QOR44_RS07990 [WP_001200719.1]

6. primary_alcohol:NAD+ oxidoreductase
   Primary alcohol + NAD+ ⇌ Aldehyde + H+ + NADH  (cytosol)
   Genes: SAG0024_RS119495 or QOR44_RS07990 [WP_001200719.1] or SAG0024_RS119490 or SAG0024_RS112040

7. Secondary_alcohol:NAD+ oxidoreductase
   Secondary alcohol + NAD+ ⇌ H+ + Ketone + NADH  (cytosol)
   Genes: SAG0024_RS119490 or SAG0024_RS112040 or SAG0024_RS119495 or QOR44_RS07990 [WP_001200719.1]

8. CTP:D-Tagatose 6-Phosphate 1-Phosphotransferase
   D-tagatofuranose 6-phosphate(2-) + CTP ⇌ D-tagatofuranose 1,6-bisphosphate(4-) + CDP + H+  (cytosol)
   Genes: SAG0024_RS120545

9. ITP:D-Tagatose 6-Phosphate 1-Phosphotransferase
   D-tagatofuranose 6-phosphate(2-) + ITP(3-) ⇌ D-tagatofuranose 1,6-bisphosphate(4-) + H+ + IDP(3-)  (cytosol)
   Genes: SAG0024_RS120545

Subsystem: Miscellaneous